# Microbial metabolism in diverse environments - Paenibacillus polygoni (part 1 of 2)
KEGG pathway ppog01120
Organism: Paenibacillus polygoni (Prokaryotes > Bacteria > Bacilli > Paenibacillus)
Projected from a reference pathway through KEGG orthologs, so not all of it need apply to this organism.
Class: Pathway map

Pentose phosphate pathway (Pentose phosphate cycle) (module M00004, complete in this genome):
Step 1: beta-D-Glucose 6-phosphate <=> D-Glucono-1,5-lactone 6-phosphate. beta-D-Glucose 6-phosphate + NADP+ <=> D-Glucono-1,5-lactone 6-phosphate + NADPH + H+ (R02736, EC 1.1.1.363, 1.1.1.49). Catalysed by glucose-6-phosphate 1-dehydrogenase: zwf (QPK24_14430), zwf (QPK24_20160), zwf (QPK24_20200). Alternatively: beta-D-Glucose 6-phosphate + NAD+ <=> D-Glucono-1,5-lactone 6-phosphate + NADH + H+ (R10907, EC 1.1.1.363). Catalysed by glucose-6-phosphate 1-dehydrogenase: zwf.
Step 2: D-Glucono-1,5-lactone 6-phosphate <=> 6-Phospho-D-gluconate. D-Glucono-1,5-lactone 6-phosphate + H2O <=> 6-Phospho-D-gluconate (R02035, EC 3.1.1.31). Catalysed by 6-phosphogluconolactonase: QPK24_02220, QPK24_10005.
Step 3: 6-Phospho-D-gluconate <=> D-Ribulose 5-phosphate. 6-Phospho-D-gluconate + NADP+ <=> D-Ribulose 5-phosphate + CO2 + NADPH + H+ (R01528, EC 1.1.1.44). Catalysed by 6-phosphogluconate dehydrogenase: gndA (QPK24_17470), gnd (QPK24_20155). Alternatively: 6-Phospho-D-gluconate + NAD+ <=> D-Ribulose 5-phosphate + CO2 + NADH + H+ (R10221, EC 1.1.1.343). Catalysed by 6-phosphogluconate dehydrogenase: gndA, gnd.
Step 4: D-Ribulose 5-phosphate <=> D-Xylulose 5-phosphate (R01529, EC 5.1.3.1). Catalysed by ribulose-phosphate 3-epimerase: rpe (QPK24_17195).
Step 5: From the product of step 3: D-Ribulose 5-phosphate <=> D-Ribose 5-phosphate. D-Ribose 5-phosphate <=> D-Ribulose 5-phosphate (R01056, EC 5.3.1.6). Catalysed by ribose 5-phosphate isomerase A: rpiA (QPK24_08510); ribose 5-phosphate isomerase B: QPK24_04480.
Step 6: D-Ribose 5-phosphate + D-Xylulose 5-phosphate <=> Sedoheptulose 7-phosphate + D-Glyceraldehyde 3-phosphate. Sedoheptulose 7-phosphate + D-Glyceraldehyde 3-phosphate <=> D-Ribose 5-phosphate + D-Xylulose 5-phosphate (R01641, EC 2.2.1.1). Catalysed by transketolase: tkt (QPK24_05590), QPK24_22850, QPK24_22855.
Step 7: Sedoheptulose 7-phosphate + D-Glyceraldehyde 3-phosphate <=> D-Erythrose 4-phosphate + D-Fructose 6-phosphate (R08575, EC 2.2.1.2). Catalysed by transaldolase: fsa (QPK24_14425), fsa (QPK24_20150).
Step 8: D-Erythrose 4-phosphate + D-Xylulose 5-phosphate <=> D-Fructose 6-phosphate + D-Glyceraldehyde 3-phosphate. D-Fructose 6-phosphate + D-Glyceraldehyde 3-phosphate <=> D-Erythrose 4-phosphate + D-Xylulose 5-phosphate (R01067, EC 2.2.1.1). Catalysed by transketolase: tkt, QPK24_22850, QPK24_22855.
Step 9: D-Fructose 6-phosphate <=> alpha-D-Glucose 6-phosphate. alpha-D-Glucose 6-phosphate <=> D-Fructose 6-phosphate (R13199, EC 5.3.1.9). Catalysed by glucose-6-phosphate isomerase: QPK24_05600.
Step 10: alpha-D-Glucose 6-phosphate <=> beta-D-Glucose 6-phosphate (R02739, EC 5.3.1.9). Catalysed by glucose-6-phosphate isomerase: QPK24_05600.

Ectoine biosynthesis, aspartate => ectoine (module M00033, complete in this genome):
Step 1: L-Aspartate <=> 4-Phospho-L-aspartate. ATP + L-Aspartate <=> ADP + 4-Phospho-L-aspartate (R00480, EC 2.7.2.4). Catalysed by aspartate kinase: dapG (QPK24_09215), QPK24_16810.
Step 2: 4-Phospho-L-aspartate <=> L-Aspartate 4-semialdehyde. L-Aspartate 4-semialdehyde + Orthophosphate + NADP+ <=> 4-Phospho-L-aspartate + NADPH + H+ (R02291, EC 1.2.1.11). Catalysed by aspartate-semialdehyde dehydrogenase: asd (QPK24_11580).
Step 3: L-Aspartate 4-semialdehyde <=> L-2,4-Diaminobutanoate. L-Glutamate + L-Aspartate 4-semialdehyde <=> 2-Oxoglutarate + L-2,4-Diaminobutanoate (R06977, EC 2.6.1.76). Catalysed by diaminobutyrate-2-oxoglutarate transaminase: ectB (QPK24_10430).
Step 4: L-2,4-Diaminobutanoate <=> N(gamma)-Acetyldiaminobutyrate. L-2,4-Diaminobutanoate + Acetyl-CoA <=> N(gamma)-Acetyldiaminobutyrate + CoA (R06978, EC 2.3.1.178). Catalysed by L-2,4-diaminobutyric acid acetyltransferase: ectA (QPK24_10425).
Step 5: N(gamma)-Acetyldiaminobutyrate <=> Ectoine. N(gamma)-Acetyldiaminobutyrate <=> H2O + Ectoine (R06979, EC 4.2.1.108). Catalysed by L-ectoine synthase: QPK24_10435.

Galacturonate degradation, bacteria, galacturonate => pyruvate + glyceraldehyde-3P (module M00631, complete in this genome):
Step 1: D-Galacturonate <=> D-Tagaturonate (R01983, EC 5.3.1.12). Catalysed by glucuronate isomerase: uxaC (QPK24_22400).
Step 2: D-Tagaturonate <=> D-Altronate. D-Altronate + NAD+ <=> D-Tagaturonate + NADH + H+ (R02555, EC 1.1.1.58). Catalysed by tagaturonate reductase: QPK24_08590.
Step 3: D-Altronate <=> 2-Dehydro-3-deoxy-D-gluconate. D-Altronate <=> 2-Dehydro-3-deoxy-D-gluconate + H2O (R01540, EC 4.2.1.7). Catalysed by altronate hydrolase: QPK24_08595.
Step 4: 2-Dehydro-3-deoxy-D-gluconate <=> 2-Dehydro-3-deoxy-6-phospho-D-gluconate. ATP + 2-Dehydro-3-deoxy-D-gluconate <=> ADP + 2-Dehydro-3-deoxy-6-phospho-D-gluconate (R01541, EC 2.7.1.45). Catalysed by 2-dehydro-3-deoxygluconokinase: QPK24_09710, QPK24_18730.
Step 5: 2-Dehydro-3-deoxy-6-phospho-D-gluconate <=> Pyruvate + D-Glyceraldehyde 3-phosphate. 2-Dehydro-3-deoxy-6-phospho-D-gluconate <=> D-Glyceraldehyde 3-phosphate + Pyruvate (R05605, EC 4.1.2.14). Catalysed by 2-dehydro-3-deoxyphosphogluconate aldolase / (4S)-4-hydroxy-2-oxoglutarate aldolase: QPK24_18725.

Formaldehyde assimilation, ribulose monophosphate pathway (module M00345, complete in this genome):
Step 1: D-Ribulose 5-phosphate + Formaldehyde <=> D-arabino-Hex-3-ulose 6-phosphate (R05338, EC 4.1.2.43). Catalysed by 3-hexulose-6-phosphate synthase: hxlA (QPK24_10015).
Step 2: D-arabino-Hex-3-ulose 6-phosphate <=> D-Fructose 6-phosphate (R05339, EC 5.3.1.27). Catalysed by 6-phospho-3-hexuloisomerase: hxlB (QPK24_10020).
Step 3: D-Fructose 6-phosphate <=> D-Fructose 1,6-bisphosphate. ATP + D-Fructose 6-phosphate <=> ADP + D-Fructose 1,6-bisphosphate (R00756, EC 2.7.1.11). Catalysed by 6-phosphofructokinase 1: pfkA (QPK24_08150).
Step 4: D-Fructose 1,6-bisphosphate <=> D-Glyceraldehyde 3-phosphate. D-Fructose 1,6-bisphosphate <=> Glycerone phosphate + D-Glyceraldehyde 3-phosphate (R01068, EC 4.1.2.13). Catalysed by fructose-bisphosphate aldolase, class I: QPK24_13785; fructose-bisphosphate aldolase, class II: fba (QPK24_00600).

Phosphate acetyltransferase-acetate kinase pathway, acetyl-CoA => acetate (module M00579, complete in this genome):
Step 1: Acetyl-CoA <=> Acetyl phosphate. Acetyl-CoA + Orthophosphate <=> CoA + Acetyl phosphate (R00230, EC 2.3.1.8). Catalysed by putative phosphotransacetylase: QPK24_09325.
Step 2: Acetyl phosphate <=> Acetate. ATP + Acetate <=> ADP + Acetyl phosphate (R00315, EC 2.7.2.1). Catalysed by acetate kinase: QPK24_16035.

CAM (Crassulacean acid metabolism), dark (module M00168, complete in this genome):
Step 1: Phosphoenolpyruvate + CO2 <=> Oxaloacetate. Orthophosphate + Oxaloacetate <=> H2O + Phosphoenolpyruvate + CO2 (R00345, EC 4.1.1.31). Catalysed by phosphoenolpyruvate carboxylase: ppc (QPK24_20870).
Step 2: Oxaloacetate <=> (S)-Malate. (S)-Malate + NAD+ <=> Oxaloacetate + NADH + H+ (R00342, EC 1.1.1.37). Catalysed by malate dehydrogenase: mdh (QPK24_07675).

Reductive pentose phosphate cycle (Calvin cycle) (module M00165, partly present):
Step 1: CO2 + D-Ribulose 1,5-bisphosphate <=> 3-Phospho-D-glycerate. Reaction R00024. No gene is listed for this step.
Step 2: 3-Phospho-D-glycerate <=> 3-Phospho-D-glyceroyl phosphate. ATP + 3-Phospho-D-glycerate <=> ADP + 3-Phospho-D-glyceroyl phosphate (R01512, EC 2.7.2.3). Catalysed by phosphoglycerate kinase: QPK24_00855.
Step 3: 3-Phospho-D-glyceroyl phosphate <=> D-Glyceraldehyde 3-phosphate. D-Glyceraldehyde 3-phosphate + Orthophosphate + NAD+ <=> 3-Phospho-D-glyceroyl phosphate + NADH + H+ (R01061, EC 1.2.1.12). Catalysed by glyceraldehyde 3-phosphate dehydrogenase (phosphorylating): gap (QPK24_00850).
Step 4: D-Glyceraldehyde 3-phosphate <=> Glycerone phosphate (R01015, EC 5.3.1.1). Catalysed by triosephosphate isomerase (TIM): tpiA (QPK24_00860).
Step 5: D-Glyceraldehyde 3-phosphate + Glycerone phosphate <=> D-Fructose 1,6-bisphosphate. Reaction R01068 (QPK24_13785, fba), as in step 4 of module M00345.
Step 6: D-Fructose 1,6-bisphosphate <=> D-Fructose 6-phosphate. D-Fructose 1,6-bisphosphate + H2O <=> D-Fructose 6-phosphate + Orthophosphate (R00762, EC 3.1.3.11). Catalysed by fructose-1,6-bisphosphatase II: glpX (QPK24_04495), glpX (QPK24_13000).
Step 7: D-Fructose 6-phosphate + D-Glyceraldehyde 3-phosphate <=> D-Erythrose 4-phosphate + D-Xylulose 5-phosphate. Reaction R01067 (tkt, QPK24_22850, QPK24_22855), as in step 8 of module M00004.
Step 8: D-Erythrose 4-phosphate + Glycerone phosphate <=> Sedoheptulose 1,7-bisphosphate. Sedoheptulose 1,7-bisphosphate <=> Glycerone phosphate + D-Erythrose 4-phosphate (R01829, EC 4.1.2.13). Catalysed by fructose-bisphosphate aldolase, class I: QPK24_13785; fructose-bisphosphate aldolase, class II: fba.
Step 9: From the product of step 7: D-Erythrose 4-phosphate + D-Fructose 6-phosphate <=> Sedoheptulose 7-phosphate + D-Glyceraldehyde 3-phosphate. Reaction R08575 (fsa), as in step 7 of module M00004.
Step 10: From the product of step 8: Sedoheptulose 1,7-bisphosphate <=> Sedoheptulose 7-phosphate. Reaction R01845. No gene is listed for this step.
Step 11: Sedoheptulose 7-phosphate + D-Glyceraldehyde 3-phosphate <=> D-Ribose 5-phosphate + D-Xylulose 5-phosphate. Reaction R01641 (tkt, QPK24_22850, QPK24_22855), as in step 6 of module M00004.
Step 12: D-Ribose 5-phosphate <=> D-Ribulose 5-phosphate. Reaction R01056 (rpiA, QPK24_04480), as in step 5 of module M00004.
Step 13: From the product of step 11: D-Xylulose 5-phosphate <=> D-Ribulose 5-phosphate. Reaction R01529 (rpe), as in step 4 of module M00004.
Step 14: D-Ribulose 5-phosphate <=> D-Ribulose 1,5-bisphosphate. Reaction R01523. No gene is listed for this step.

Reductive citrate cycle (Arnon-Buchanan cycle) (module M00173, partly present):
Step 1: Acetyl-CoA <=> Pyruvate. 2 Reduced ferredoxin + Acetyl-CoA + CO2 + 2 H+ <=> 2 Oxidized ferredoxin + Pyruvate + CoA (R01196, EC 1.2.7.1). Catalysed by pyruvate ferredoxin oxidoreductase alpha subunit: QPK24_03390; pyruvate ferredoxin oxidoreductase gamma subunit: QPK24_03385.
Step 2: Pyruvate <=> Phosphoenolpyruvate. ATP + Pyruvate + Orthophosphate <=> AMP + Phosphoenolpyruvate + Diphosphate (R00206, EC 2.7.9.1). Catalysed by pyruvate, orthophosphate dikinase: ppdK (QPK24_10095).
Step 3: Phosphoenolpyruvate <=> Oxaloacetate. Reaction R00345 (ppc), as in step 1 of module M00168.
Step 4: Oxaloacetate <=> (S)-Malate. Reaction R00342 (mdh), as in step 2 of module M00168.
Step 5: (S)-Malate <=> Fumarate. (S)-Malate <=> Fumarate + H2O (R01082, EC 4.2.1.2). Catalysed by fumarate hydratase, class II: fumC (QPK24_15090).
Step 6: Fumarate <=> Succinate. Quinone + Succinate <=> Hydroquinone + Fumarate (R02164, EC 1.3.5.1). Catalysed by succinate dehydrogenase flavoprotein subunit: sdhA (QPK24_19780); succinate dehydrogenase iron-sulfur subunit: sdhB (QPK24_19775); succinate dehydrogenase cytochrome b subunit: QPK24_19785.
Step 7: Succinate <=> Succinyl-CoA. ATP + Succinate + CoA <=> ADP + Orthophosphate + Succinyl-CoA (R00405, EC 6.2.1.5). Catalysed by succinyl-CoA synthetase alpha subunit: sucD (QPK24_08870); succinyl-CoA synthetase beta subunit: sucC (QPK24_08865).
Step 8: Succinyl-CoA <=> 2-Oxoglutarate. Reaction R01197. No gene is listed for this step.
Step 9: 2-Oxoglutarate <=> Isocitrate. Isocitrate + NADP+ <=> 2-Oxoglutarate + CO2 + NADPH + H+ (R00267, EC 1.1.1.42). Catalysed by isocitrate dehydrogenase: icd (QPK24_07670).
Step 10: Isocitrate <=> cis-Aconitate. Isocitrate <=> cis-Aconitate + H2O (R01900, EC 4.2.1.3). Catalysed by aconitate hydratase A / 2-methylisocitrate dehydratase: acnA (QPK24_02885).
Step 11: cis-Aconitate <=> Citrate. Citrate <=> cis-Aconitate + H2O (R01325, EC 4.2.1.3). Catalysed by aconitate hydratase A / 2-methylisocitrate dehydratase: acnA.
Step 12: Citrate <=> (3S)-Citryl-CoA. Reaction R01322. No gene is listed for this step.
Step 13: (3S)-Citryl-CoA <=> Oxaloacetate + Acetyl-CoA. Reaction R00354. No gene is listed for this step.

Methylcitrate cycle (module M00982, partly present):
Step 1: Oxaloacetate + Propanoyl-CoA <=> 2-Methylcitrate. 2-Methylcitrate + CoA <=> Propanoyl-CoA + Oxaloacetate + H2O (R00931, EC 2.3.3.5). Catalysed by 2-methylcitrate synthase: citZ (QPK24_07665).
Step 2: 2-Methylcitrate <=> 2-Methyl-trans-aconitate. Reaction R11263. No gene is listed for this step.
Step 3: 2-Methyl-trans-aconitate <=> (Z)-But-2-ene-1,2,3-tricarboxylate. Reaction R11264. No gene is listed for this step.
Step 4: (Z)-But-2-ene-1,2,3-tricarboxylate <=> (2S,3R)-3-Hydroxybutane-1,2,3-tricarboxylate. (2S,3R)-3-Hydroxybutane-1,2,3-tricarboxylate <=> (Z)-But-2-ene-1,2,3-tricarboxylate + H2O (R04425, EC 4.2.1.99). Catalysed by aconitate hydratase A / 2-methylisocitrate dehydratase: acnA.
Step 5: (2S,3R)-3-Hydroxybutane-1,2,3-tricarboxylate <=> Succinate. Reaction R00409. No gene is listed for this step.
Step 6: Succinate <=> Fumarate. Reaction R02164 (sdhA, sdhB, QPK24_19785), as in step 6 of module M00173.
Step 7: Fumarate <=> (S)-Malate. Reaction R01082 (fumC), as in step 5 of module M00173.
Step 8: (S)-Malate <=> Oxaloacetate. Reaction R00342 (mdh), as in step 2 of module M00168. Alternatively: (S)-Malate + Quinone <=> Oxaloacetate + Hydroquinone (R00361, EC 1.1.5.4). Catalysed by malate dehydrogenase (quinone): QPK24_23120.

Assimilatory sulfate reduction, sulfate => H2S (module M00176, partly present):
Step 1: Sulfate <=> Adenylyl sulfate. ATP + Sulfate <=> Diphosphate + Adenylyl sulfate (R00529, EC 2.7.7.4). Catalysed by sulfate adenylyltransferase: sat (QPK24_20995).
Step 2: Adenylyl sulfate <=> 3'-Phosphoadenylyl sulfate. Reaction R00509. No gene is listed for this step.
Step 3: 3'-Phosphoadenylyl sulfate <=> Sulfite. Thioredoxin + 3'-Phosphoadenylyl sulfate <=> Thioredoxin disulfide + Sulfite + Adenosine 3',5'-bisphosphate (R02021, EC 1.8.4.8). Catalysed by phosphoadenosine phosphosulfate reductase: QPK24_21000.
Step 4: Sulfite <=> Hydrogen sulfide. Hydrogen sulfide + 3 NADP+ + 3 H2O <=> Sulfite + 3 NADPH + 3 H+ (R00858, EC 1.8.1.2). Catalysed by sulfite reductase (NADPH) flavoprotein alpha-component: QPK24_11840; sulfite reductase (NADPH) hemoprotein beta-component: cysI (QPK24_11845).

Assimilatory nitrate reduction, nitrate => ammonia (module M00531, partly present):
Step 1: Nitrate <=> Nitrite. Nitrite + Acceptor + H2O <=> Nitrate + Reduced acceptor (R00798, EC 1.7.99.-). Catalysed by nitrate reductase / nitrite oxidoreductase, alpha subunit: QPK24_06165; nitrate reductase / nitrite oxidoreductase, beta subunit: narH (QPK24_06170); nitrate reductase gamma subunit: narI (QPK24_06180).
Step 2: Nitrite <=> Ammonia. Ammonia + 3 NAD+ + 2 H2O <=> Nitrite + 3 NADH + 3 H+ (R00787, EC 1.7.1.4). Catalysed by nitrite reductase [NAD(P)H] small subunit: nirD (QPK24_06280), nirD (QPK24_09835); nitrite reductase [NAD(P)H] large subunit: nirB (QPK24_06285), nirB (QPK24_09830). Alternatively: Ammonia + 3 NADP+ + 2 H2O <=> Nitrite + 3 NADPH + 3 H+ (R00789, EC 1.7.1.4). Catalysed by nitrite reductase [NAD(P)H] small subunit: nirD; nitrite reductase [NAD(P)H] large subunit: nirB.

Further reactions:
- Acetyl-CoA <=> Malonyl-CoA. ATP + Acetyl-CoA + HCO3- <=> ADP + Orthophosphate + Malonyl-CoA (R00742, EC 6.4.1.2). Catalysed by acetyl-CoA carboxylase, biotin carboxylase subunit: accC (QPK24_16750); acetyl-CoA carboxylase carboxyl transferase subunit alpha: QPK24_07645; acetyl-CoA carboxylase carboxyl transferase subunit beta: accD (QPK24_07640); acetyl-CoA carboxylase biotin carboxyl carrier protein: accB (QPK24_16755).
- Propenoyl-CoA <=> Propanoyl-CoA. Propanoyl-CoA + NADP+ <=> Propenoyl-CoA + NADPH + H+ (R00919, EC 1.3.1.-). Catalysed by acrylyl-CoA reductase (NADPH): QPK24_09360.
- (S)-3-Hydroxybutanoyl-CoA <=> Acetoacetyl-CoA. (S)-3-Hydroxybutanoyl-CoA + NAD+ <=> Acetoacetyl-CoA + NADH + H+ (R01975, EC 1.1.1.35). Catalysed by 3-hydroxyacyl-CoA dehydrogenase: QPK24_14245.
- Acetoacetyl-CoA <=> Acetyl-CoA. 2 Acetyl-CoA <=> CoA + Acetoacetyl-CoA (R00238, EC 2.3.1.16, 2.3.1.9). Catalysed by acetyl-CoA C-acetyltransferase: QPK24_13835; acetyl-CoA acyltransferase: QPK24_14240.
- Catechol <=> 2-Hydroxymuconate semialdehyde. Catechol + Oxygen <=> 2-Hydroxymuconate semialdehyde (R00816, EC 1.13.11.2). Catalysed by catechol 2,3-dioxygenase: QPK24_05180.
- 4-Hydroxy-2-oxopentanoate <=> Pyruvate + Acetaldehyde. Acetaldehyde + Pyruvate <=> 4-Hydroxy-2-oxopentanoate (R00750, EC 4.1.3.39). Catalysed by 4-hydroxy 2-oxovalerate aldolase: QPK24_07110.
- Acetaldehyde <=> Acetyl-CoA. Acetaldehyde + CoA + NAD+ <=> Acetyl-CoA + NADH + H+ (R00228, EC 1.2.1.10). Catalysed by acetaldehyde dehydrogenase / alcohol dehydrogenase: adhE (QPK24_16935).
- 4-Methylcatechol <=> 2-Hydroxy-5-methyl-cis,cis-muconic semialdehyde. 4-Methylcatechol + Oxygen <=> 2-Hydroxy-5-methyl-cis,cis-muconic semialdehyde (R05295, EC 1.13.11.2). Catalysed by catechol 2,3-dioxygenase: QPK24_05180.
- (R)-3-Hydroxybutanoyl-CoA <=> Crotonoyl-CoA. (R)-3-Hydroxybutanoyl-CoA <=> Crotonoyl-CoA + H2O (R03027, EC 4.2.1.55). Catalysed by 3-hydroxybutyryl-CoA dehydratase: QPK24_13825.
- Oxaloacetate + Acetyl-CoA <=> Citrate. Citrate + CoA <=> Acetyl-CoA + H2O + Oxaloacetate (R00351, EC 2.3.3.5). Catalysed by 2-methylcitrate synthase: citZ.
- Isocitrate <=> Oxalosuccinate. Isocitrate + NADP+ <=> Oxalosuccinate + NADPH + H+ (R01899, EC 1.1.1.42). Catalysed by isocitrate dehydrogenase: icd.
- Oxalosuccinate <=> 2-Oxoglutarate. Oxalosuccinate <=> 2-Oxoglutarate + CO2 (R00268, EC 1.1.1.42). Catalysed by isocitrate dehydrogenase: icd.
- 2-Oxoglutarate <=> L-Glutamate. L-Glutamate + NADP+ + H2O <=> 2-Oxoglutarate + Ammonia + NADPH + H+ (R00248, EC 1.4.1.13, 1.4.1.4). Catalysed by glutamate dehydrogenase (NADP+): gdhA (QPK24_06410); glutamate synthase (NADPH) large chain: gltB (QPK24_05105); glutamate synthase (NADPH) small chain: QPK24_15415.
- Glycine <=> L-Serine. 5,10-Methylenetetrahydrofolate + Glycine + H2O <=> Tetrahydrofolate + L-Serine (R00945, EC 2.1.2.1). Catalysed by glycine hydroxymethyltransferase: glyA (QPK24_21910).
- D-Glycerate <=> 2-Phospho-D-glycerate. D-Glycerate + ATP <=> 2-Phospho-D-glycerate + ADP (R08572, EC 2.7.1.165). Catalysed by glycerate 2-kinase: QPK24_06685.
- 2-Phospho-D-glycerate <=> Phosphoenolpyruvate. 2-Phospho-D-glycerate <=> Phosphoenolpyruvate + H2O (R00658, EC 4.2.1.11). Catalysed by enolase 1/2/3: eno (QPK24_00870).
- (3S)-3-Hydroxyadipyl-CoA <=> 3-Oxoadipyl-CoA. (3S)-3-Hydroxyadipyl-CoA + NAD+ <=> 3-Oxoadipyl-CoA + NADH + H+ (R06941, EC 1.1.1.157). Catalysed by 3-hydroxybutyryl-CoA dehydrogenase: QPK24_16040.
- 3-Oxoadipyl-CoA <=> Succinyl-CoA. Succinyl-CoA + Acetyl-CoA <=> CoA + 3-Oxoadipyl-CoA (R00829, EC 2.3.1.16). Catalysed by acetyl-CoA acyltransferase: QPK24_14240.
- Acetate <=> Acetyl-CoA. ATP + Acetate + CoA <=> AMP + Diphosphate + Acetyl-CoA (R00235, EC 6.2.1.1). Catalysed by acetyl-CoA synthetase: QPK24_04105, acsA (QPK24_17400).
- Formate + Tetrahydrofolate <=> 10-Formyltetrahydrofolate. Tetrahydrofolate + Formate + ATP <=> ADP + Orthophosphate + 10-Formyltetrahydrofolate (R00943, EC 6.3.4.3). Catalysed by formate--tetrahydrofolate ligase: QPK24_03395.
- 10-Formyltetrahydrofolate <=> 5,10-Methenyltetrahydrofolate. 5,10-Methenyltetrahydrofolate + H2O <=> 10-Formyltetrahydrofolate + H+ (R01655, EC 3.5.4.9). Catalysed by methylenetetrahydrofolate dehydrogenase (NADP+) / methenyltetrahydrofolate cyclohydrolase: folD (QPK24_16725).
- 5,10-Methenyltetrahydrofolate <=> 5,10-Methylenetetrahydrofolate. 5,10-Methylenetetrahydrofolate + NADP+ <=> 5,10-Methenyltetrahydrofolate + NADPH (R01220, EC 1.5.1.5). Catalysed by methylenetetrahydrofolate dehydrogenase (NADP+) / methenyltetrahydrofolate cyclohydrolase: folD.
- 5,10-Methylenetetrahydrofolate <=> 5-Methyltetrahydrofolate. 5-Methyltetrahydrofolate + NAD+ <=> 5,10-Methylenetetrahydrofolate + NADH + H+ (R07168, EC 1.5.1.54). Catalysed by methionine synthase / methylenetetrahydrofolate reductase (NADH): QPK24_17270.
- (2R)-O-Phospho-3-sulfolactate <=> (2R)-3-Sulfolactate. (2R)-O-Phospho-3-sulfolactate + H2O <=> (2R)-3-Sulfolactate + Orthophosphate (R05789, EC 3.1.3.71). Catalysed by 2-phosphosulfolactate phosphatase: QPK24_16805.
- (2R)-3-Sulfolactate <=> 3-Sulfopyruvate. (2R)-3-Sulfolactate + NAD+ <=> 3-Sulfopyruvate + NADH + H+ (R07136, EC 1.1.1.37). Catalysed by malate dehydrogenase: mdh.
- L-Ribulose 5-phosphate <=> D-Xylulose 5-phosphate (R05850, EC 5.1.3.4). Catalysed by L-ribulose-5-phosphate 4-epimerase: QPK24_13120.
- 3-Oxopropanoate <=> Acetyl-CoA. 3-Oxopropanoate + CoA + NAD+ <=> Acetyl-CoA + CO2 + NADH + H+ (R00705, EC 1.2.1.18, 1.2.1.27). Catalysed by malonate-semialdehyde dehydrogenase (acetylating) / methylmalonate-semialdehyde dehydrogenase: QPK24_11450.
- 3-Oxopropanoate <=> Acetyl-CoA. 3-Oxopropanoate + CoA + NADP+ <=> Acetyl-CoA + CO2 + NADPH + H+ (R00706, EC 1.2.1.18). Catalysed by malonate-semialdehyde dehydrogenase (acetylating) / methylmalonate-semialdehyde dehydrogenase: QPK24_11450.
- Nitrate <=> Nitrite. Nitrate + Hydroquinone <=> Nitrite + Quinone + H2O (R09497, EC 1.7.5.1). Catalysed by nitrate reductase / nitrite oxidoreductase, alpha subunit: QPK24_06165; nitrate reductase / nitrite oxidoreductase, beta subunit: narH; nitrate reductase gamma subunit: narI.
- Acetaldehyde <=> Acetate. Acetaldehyde + NAD+ + H2O <=> Acetate + NADH + H+ (R00710, EC 1.2.1.3). Catalysed by aldehyde dehydrogenase (NAD+): QPK24_13740, QPK24_22165.
- Pyruvate <=> Phosphoenolpyruvate. ATP + Pyruvate <=> ADP + Phosphoenolpyruvate (R00200, EC 2.7.1.40). Catalysed by pyruvate kinase: pyk (QPK24_07650), pyk (QPK24_17035).
- Pyruvate <=> Acetyl-CoA. Pyruvate + CoA + NAD+ <=> Acetyl-CoA + CO2 + NADH + H+ (R00209, EC 1.2.1.104). Catalysed by pyruvate dehydrogenase E1 component subunit alpha: pdhA (QPK24_15445); pyruvate dehydrogenase E1 component subunit beta: QPK24_15440; dihydrolipoyl dehydrogenase: lpdA (QPK24_15430), lpdA (QPK24_16645); pyruvate dehydrogenase E2 component (dihydrolipoyllysine-residue acetyltransferase): QPK24_15435.
- Pyruvate <=> Acetyl-CoA. Acetyl-CoA + Formate <=> CoA + Pyruvate (R00212, EC 2.3.1.54). Catalysed by formate C-acetyltransferase: pflB (QPK24_16930).
- (S)-3-Hydroxybutanoyl-CoA <=> Acetoacetyl-CoA. (S)-3-Hydroxybutanoyl-CoA + NADP+ <=> Acetoacetyl-CoA + NADPH + H+ (R01976, EC 1.1.1.157). Catalysed by 3-hydroxybutyryl-CoA dehydrogenase: QPK24_16040.
- L-Glutamate <=> L-Glutamine. 2 L-Glutamate + NADP+ <=> L-Glutamine + 2-Oxoglutarate + NADPH + H+ (R00114, EC 1.4.1.13). Catalysed by glutamate synthase (NADPH) large chain: gltB; glutamate synthase (NADPH) small chain: QPK24_15415.
- 2-Oxoglutarate <=> Succinyl-CoA. 2-Oxoglutarate + CoA + NAD+ <=> Succinyl-CoA + CO2 + NADH + H+ (R08549, EC 1.2.1.105). Catalysed by 2-oxoglutarate dehydrogenase E1 component: QPK24_06945; dihydrolipoyl dehydrogenase: lpdA; 2-oxoglutarate dehydrogenase E2 component (dihydrolipoamide succinyltransferase): odhB (QPK24_06950).
- L-Glutamyl-tRNA(Glu) <=> (S)-4-Amino-5-oxopentanoate. L-Glutamyl-tRNA(Glu) + NADPH + H+ <=> (S)-4-Amino-5-oxopentanoate + tRNA(Glu) + NADP+ (R04109, EC 1.2.1.70). Catalysed by glutamyl-tRNA reductase: hemA (QPK24_19255).
- (S)-4-Amino-5-oxopentanoate <=> 5-Aminolevulinate. 5-Aminolevulinate <=> (S)-4-Amino-5-oxopentanoate (R02272, EC 5.4.3.8). Catalysed by glutamate-1-semialdehyde 2,1-aminomutase: QPK24_02945, hemL (QPK24_19225).
